One subsystem of Path2Models BMID000000140606, a genome-scale metabolic model of Actinobacillus pleuropneumoniae serotype 7 (strain AP76): 22 reactions and 27 genes.
The model assigns no subsystems; reactions are grouped by the KEGG pathway of their KEGG reaction, so a group may be only a fragment of its pathway. Arrows are two-way because the pipeline did not curate directions.

- H(+) + L-glutamine zwitterion + ADP + phosphate <-> NH4(+) + ATP + L-glutamate in the intracellular. L-Glutamate:ammonia ligase (ADP-forming) (EC 6.3.1.2), encoded by APP7_2029 or MetaCyc_GJI0_2105_MONOMER.
- glycine + (6S)-5,6,7,8-tetrahydrofolate + NAD(+) <-> NADH(2-) + CO(2) + NH4(+) + (6R)-5,10-methylenetetrahydrofolate in the intracellular. glycine synthase (EC 1.4.4.2, 1.8.1.4, 2.1.2.10), encoded by MetaCyc_GJI0_850_MONOMER.
- formate + NAD(+) <-> NADH(2-) + CO(2) in the intracellular. Formate:NAD+ oxidoreductase (EC 1.2.1.2), encoded by APP7_0951 or APP7_0952 or APP7_0953 or APP7_0954 or MetaCyc_GJI0_973_MONOMER or MetaCyc_GJI0_971_MONOMER or MetaCyc_GJI0_972_MONOMER or MetaCyc_GJI0_974_MONOMER.
- H(+) + CO(2) + ferrocytochrome b1 <-> formate + ferricytochrome b1 in the intracellular. Formate:ferricytochrome-b1 oxidoreductase (EC 1.2.2.1), encoded by MetaCyc_GJI0_973_MONOMER.
- H2O + 10-formyltetrahydrofolate(2-) <-> H(+) + formate + (6S)-5,6,7,8-tetrahydrofolate in the intracellular. 10-Formyltetrahydrofolate amidohydrolase (EC 3.5.1.10), no gene assigned.
- (6R)-5,10-methylenetetrahydrofolate + H2O + glycine <-> L-serine + (6S)-5,6,7,8-tetrahydrofolate in the intracellular. 5,10-Methylenetetrahydrofolate:glycine hydroxymethyltransferase (EC 2.1.2.1), encoded by APP7_0213 or MetaCyc_GJI0_218_MONOMER.
- L-serine + glyoxylate <-> glycine + 3-hydroxypyruvate in the intracellular. L-Serine:glyoxylate aminotransferase (EC 2.6.1.45), encoded by APP7_0213.
- H(+) + NADH(2-) + 3-hydroxypyruvate <-> D-glycerate + NAD(+) in the intracellular. D-Glycerate:NAD+ 2-oxidoreductase (EC 1.1.1.26, 1.1.1.29, 1.1.1.79, 1.1.1.81), encoded by APP7_2126 or MetaCyc_GJI0_2204_MONOMER.
- H(+) + 3-phospho-D-glycerate + ADP <-> D-glycerate + ATP in the intracellular. ATP:(R)-glycerate 3-phosphotransferase (EC 2.7.1.31), encoded by APP7_0144 or MetaCyc_GJI0_149_MONOMER.
- H(+) + 3-hydroxypyruvate + NADPH <-> D-glycerate + NADP(+) in the intracellular. D-Glycerate:NADP+ 2-oxidoreductase (EC 1.1.1.79, 1.1.1.81, 1.1.1.92), encoded by APP7_2126.
- H(+) + NADPH + glyoxylate <-> glycolate + NADP(+) in the intracellular. glycolate:NADP+ oxidoreductase (EC 1.1.1.26, 1.1.1.79), encoded by APP7_2126.
- H2O + 2-phosphonatoglycolate(3-) <-> glycolate + phosphate in the intracellular. 2-Phosphoglycolate phosphohydrolase (EC 3.1.3.18), encoded by APP7_1980 or MetaCyc_GJI0_2056_MONOMER.
- H(+) + NADH(2-) + glyoxylate <-> glycolate + NAD(+) in the intracellular. Glycolate:NAD+ oxidoreductase (EC 1.1.1.26, 1.1.1.29, 1.1.1.79), encoded by APP7_2126.
- hydrogen peroxide + glyoxylate <-> glycolate + dioxygen in the intracellular. Glycolate:oxygen 2-oxidoreductase (EC 1.1.3.-, 1.1.3.15), encoded by APP7_2126.
- AH2 + glyoxylate <-> glycolate + an oxidized electron acceptor in the intracellular. glycolate:acceptor 2-oxidoreductase (EC 1.1.99.14), encoded by APP7_2126.
- H2O + glycolaldehyde + NAD(+) <-> 2 H(+) + NADH(2-) + glycolate in the intracellular. glycolaldehyde:NAD+ oxidoreductase (EC 1.2.1.21), encoded by MetaCyc_GJI0_2176_MONOMER.
- H(+) + NADH(2-) + oxaloacetate <-> NAD(+) + (S)-malate in the intracellular. (S)-malate:NAD+ oxidoreductase (EC 1.1.1.299, 1.1.1.37, 1.1.1.38), encoded by APP7_1347 or MetaCyc_GJI0_1380_MONOMER.
- H(+) + NADH(2-) + glycolaldehyde <-> ethylene glycol + NAD(+) in the intracellular. 1,2-Ethanediol:NAD+ oxidoreductase (EC 1.1.1.77), encoded by APP7_1750 or MetaCyc_GJI0_1814_MONOMER.
- 2 H2O + dioxygen <-> 2 hydrogen peroxide in the intracellular. hydrogen-peroxide:hydrogen-peroxide oxidoreductase (EC 1.11.1.21, 1.11.1.6), encoded by APP7_1041 or MetaCyc_GJI0_1063_MONOMER.
- pyruvate + glyoxylate <-> 4-hydroxy-2-oxoglutarate(2-) in the intracellular. 4-hydroxy-2-oxoglutarate glyoxylate-lyase (pyruvate-forming) (EC 4.1.1.3, 4.1.2.14, 4.1.3.16), encoded by APP7_1075.
- H2O + cis-aconitate(3-) <-> citrate in the intracellular. citrate hydro-lyase (cis-aconitate-forming) (EC 4.2.1.3, 4.2.1.4), no gene assigned.
- H2O + acetyl-CoA(4-) + oxaloacetate <-> H(+) + CoA + citrate in the intracellular. acetyl-CoA:oxaloacetate C-acetyltransferase (thioester-hydrolysing) (EC 2.3.3.1, 2.3.3.3, 4.1.3.7), no gene assigned.

Subsystem: Glyoxylate and dicarboxylate metabolism